Cardiolipin Biosynthesis CL(18:2(9Z,12Z)/20:5(5Z,8Z,11Z,14Z,17Z)/16:1(9Z)/20:4(5Z,8Z,11Z,14Z)) (SMP0658377)

Organism: Rattus norvegicus
Category: Metabolite Pathway / Metabolic

Summary:
Cardiolipin (CL) is an important component of the inner mitochondrial membrane where it constitutes about 20% of the total lipid composition. It is essential for the optimal function of numerous enzymes that are involved in mitochondrial energy metabolism (Wikipedia). Cardiolipin biosynthesis occurs mainly in the mitochondria, but there also exists an alternative synthesis route for CDP-diacylglycerol that takes place in the endoplasmic reticulum. This second route may supplement this pathway. All membrane-localized enzymes are coloured dark green in the image. First, dihydroxyacetone phosphate (or glycerone phosphate) from glycolysis is used by the cytosolic enzyme glycerol-3-phosphate dehydrogenase [NAD(+)] to synthesize sn-glycerol 3-phosphate. Second, the mitochondrial outer membrane enzyme glycerol-3-phosphate acyltransferase esterifies an acyl-group to the sn-1 position of sn-glycerol 3-phosphate to form 1-acyl-sn-glycerol 3-phosphate (lysophosphatidic acid or LPA). Third, the enzyme 1-acyl-sn-glycerol-3-phosphate acyltransferase converts LPA into phosphatidic acid (PA or 1,2-diacyl-sn-glycerol 3-phosphate) by esterifying an acyl-group to the sn-2 position of the glycerol backbone. PA is then transferred to the inner mitochondrial membrane to continue cardiolipin synthesis. Fourth, magnesium-dependent phosphatidate cytidylyltransferase catalyzes the conversion of PA into CDP-diacylglycerol. Fifth, CDP-diacylglycerol--glycerol-3-phosphate 3-phosphatidyltransferase synthesizes phosphatidylglycerophosphate (PGP). Sixth, phosphatidylglycerophosphatase and protein-tyrosine phosphatase dephosphorylates PGP to form phosphatidylglycerol (PG). Last, cardiolipin synthase catalyzes the synthesis of cardiolipin by transferring a phosphatidyl group from a second CDP-diacylglycerol to PG. It requires a divalent metal cation cofactor.

References:
PMID 15057822, PMID 22673903, PMID 15489334, PMID 15632090